Lactobacillus hayakitensis DSM 18933 = JCM 14209 (Tjmoutinho/Lactobacillus): Glycine, serine and threonine metabolism
Organism: Ligilactobacillus hayakitensis DSM 18933 = JCM 14209
9 reactions and 8 genes.
The model file names no subsystems; reactions are grouped by the subsystem or pathway that their identifiers have in BiGG, VMH, KEGG or MetaCyc, so a group may be only a fragment of its pathway.

1. ATP:L-aspartate 4-phosphotransferase (rxn00337_c), EC 2.7.2.4
   ATP + L-Aspartate ⇌ ADP + 4-Phospho-L-aspartate  (cytosol)
   Genes: 1423755_._3_._peg_._1293

2. L-Aspartate-4-semialdehyde:NADP+ oxidoreductase (phosphorylating) (rxn01643_c), EC 1.2.1.11
   NADPH + H+ + 4-Phospho-L-aspartate → NADP + Phosphate + L-Aspartate4-semialdehyde  (cytosol)
   Genes: 1423755_._3_._peg_._1146 or 1423755_._3_._peg_._1146

3. ATP:(R)-glycerate 3-phosphotransferase (rxn01102_c), EC 2.7.1.31
   ATP + Glycerate ⇌ ADP + H+ + 3-Phosphoglycerate  (cytosol)
   Genes: 1423755_._3_._peg_._341

4. 3-Phospho-D-glycerate:NAD+ 2-oxidoreductase (rxn01101_c), EC 1.1.1.95
   NAD + 3-Phosphoglycerate ⇌ NADH + H+ + 3-Phosphonooxypyruvate  (cytosol)
   Genes: 1423755_._3_._peg_._500

5. rxn12191 (rxn12191_c), EC 1.1.1.-, 1.1.1.1
   NADP + Choline ⇌ NADPH + H+ + Betaine aldehyde  (cytosol)
   Genes: 1423755_._3_._peg_._1292 or 1423755_._3_._peg_._377 or 1423755_._3_._peg_._47

6. choline dehydrogenase (rxn10770_c), EC 1.1.1.1
   NAD + Choline ⇌ NADH + H+ + Betaine aldehyde  (cytosol)
   Genes: 1423755_._3_._peg_._1292 or 1423755_._3_._peg_._377 or 1423755_._3_._peg_._47

7. L-threonine acetaldehyde-lyase (glycine-forming) (rxn00541_c), EC 4.1.2.5
   L-Threonine ⇌ Glycine + Acetaldehyde  (cytosol)
   Genes: 1423755_._3_._peg_._480

8. S-Adenosyl-L-methionine:glycine N-methyltransferase (rxn00270_c), EC 2.1.1.156, 2.1.1.162, 2.1.1.20
   S-Adenosyl-homocysteine + H+ + Sarcosine → S-Adenosyl-L-methionine + Glycine  (cytosol)

9. 5,10-Methylenetetrahydrofolate:glycine hydroxymethyltransferase (rxn00692_c), EC 2.1.2.1
   L-Serine + Tetrahydrofolate → H2O + Glycine + 5-10-Methylenetetrahydrofolate  (cytosol)

Genes: 1423755_._3_._peg_._1293, 1423755_._3_._peg_._341, 1423755_._3_._peg_._1146, 1423755_._3_._peg_._1292, 1423755_._3_._peg_._377, 1423755_._3_._peg_._47, 1423755_._3_._peg_._500, 1423755_._3_._peg_._480